Purine metabolism in Neisseria subflava
Subsystem of 28449.59 (emmamglass/Bacterial_Pathogens_GENRE_Database), a genome-scale metabolic model of Neisseria subflava. It holds 76 reactions and 94 genes.
The model file names no subsystems; reactions are grouped by the subsystem or pathway that their identifiers have in BiGG, VMH, KEGG or MetaCyc, so a group may be only a fragment of its pathway.
Identifiers like nsf:FAH66_08815 are KEGG genes, often of other species, which seem to stand in for this genome's matching genes.

1. AMP polynucleotidylexotransferase, EC 2.7.7.19, 2.7.7.48, 2.7.7.6
   PPi => ATP  (cytosol)
   Genes: nsf:FAH66_08815 or nsf:FAH66_08655 or ncz:NCTC10294_01653 or coo:CCU_27490 or nfv:FAH67_01620

2. Gtp:Rna Guanylyltransferase (Dna-Directed), EC 2.7.7.48, 2.7.7.6
   PPi => GTP  (cytosol)
   Genes: nsf:FAH66_08815 or nsf:FAH66_08655 or ncz:NCTC10294_01653 or coo:CCU_27490 or nfv:FAH67_01620

3. Adenylate Cyclase, Nucleus, EC 4.6.1.1
   ATP => cAMP + PPi + H+  (cytosol)
   Genes: ter:Tery_3412 or arp:NIES39_E02730 or nfv:FAH67_10995 or pser:ABRG53_0221 or oac:Oscil6304_5106 or metu:GNH96_15220 or hau:Haur_2161

4. Guanylate Cyclase, Nucleus, EC 4.6.1.1, 4.6.1.2
   GTP => cGMP + PPi + H+  (cytosol)
   Genes: ter:Tery_3412 or arp:NIES39_E02730 or nfv:FAH67_10995 or pser:ABRG53_0221 or oac:Oscil6304_5106 or metu:GNH96_15220 or hau:Haur_2161

5. Diphosphate 5-Phospho-Alpha-D-Ribosyltransferase, EC 2.4.2.22, 2.4.2.7, 2.4.2.8
   Guanine + PRPP => GMP + PPi + H+  (cytosol)
   Genes: nsf:FAH66_09895 or syf:Synpcc7942_2454 or phx:KGNDJEFE_00594 or nfv:FAH67_01610

6. 5'-AMP nucleotidase, EC 3.1.3.5
   H2O + GMP <=> Guanosine + Phosphate  (cytosol)
   Genes: bana:BARAN1_0251 or vig:BKP57_13970 or mdv:C5Q96_06450 or nsf:FAH66_03585 or tco:Theco_3574 or yre:HEC60_21095

7. Guanylate Kinase, EC 2.7.4.8
   ATP + H+ + GMP <=> ADP + GDP  (cytosol)
   Genes: btg:BTB_502p06140 or nsf:FAH66_01770

8. Xmp:Pyrophosphate Phosphoribosyltransferase, EC 2.4.2.22, 2.4.2.8
   XAN + PRPP => XMP + PPi + H+  (cytosol)
   Genes: nsf:FAH66_09895 or phx:KGNDJEFE_00594

9. IMP dehydrogenase, EC 1.1.1.205
   H2O + NAD + IMP <=> NADH + H+ + XMP  (cytosol)
   Genes: nfv:FAH67_05025

10. Xanthosine 5'-Phosphate Phosphohydrolase, EC 3.1.3.5
   H2O + XMP => Xanthosine + Phosphate  (cytosol)
   Genes: bana:BARAN1_0251 or vig:BKP57_13970 or mdv:C5Q96_06450 or nsf:FAH66_03585 or tco:Theco_3574 or yre:HEC60_21095

11. Gmp Synthetase, EC 6.3.4.1, 6.3.5.2
   ATP + NH3 + XMP => PPi + AMP + 3 H+ + GMP  (cytosol)
   Genes: nsf:FAH66_03780 or nsi:A6J88_05495

12. GMP synthase, EC 6.3.5.2
   H2O + ATP + L-Glutamine + XMP => PPi + AMP + L-Glutamate + 3 H+ + GMP  (cytosol)
   Genes: nsf:FAH66_03780 or nsi:A6J88_05495

13. 2'-Deoxyguanosine 5'-diphosphate:oxidized-thioredoxin, EC 1.17.4.1
   GDP + trdrd <=> dGDP + H2O + trdox  (cytosol)
   Genes: nel:NELON_03950 or nfv:FAH67_03825

14. dATP:pyruvate O2-phosphotransferase, EC 2.7.1.40
   Phosphoenolpyruvate + H+ + dGDP <=> Pyruvate + dGTP  (cytosol)
   Genes: nsf:FAH66_08965

15. GTP:pyruvate 2-O-phosphotransferase, EC 2.7.1.40
   GDP + Phosphoenolpyruvate + H+ <=> Pyruvate + GTP  (cytosol)
   Genes: nsf:FAH66_08965

16. dATP:pyruvate 2-O-phosphotransferase, EC 2.7.1.40
   Phosphoenolpyruvate + H+ + dADP <=> Pyruvate + dATP  (cytosol)
   Genes: nsf:FAH66_08965

17. Dadp Phosphotransferase, EC 2.7.4.6
   ATP + dADP <=> ADP + dATP  (cytosol)
   Genes: nsf:FAH66_04890

18. 2'-Deoxyguanosine 5'-triphosphate diphosphohydrolase, EC 3.6.1.-, 3.6.1.19
   H2O + dGTP => PPi + 2 H+ + dGMP  (cytosol)
   Genes: gct:GC56T3_0826 or nfv:FAH67_04720

19. ATP:deoxyguanosine 5'-phosphotransferase, EC 2.7.1.113
   Deoxyguanosine + ATP <=> dGMP + ADP + H+  (cytosol)
   Genes: nsf:FAH66_01975

20. 2'-Deoxyguanosine 5'-monophosphate phosphohydrolase, EC 3.1.3.5
   H2O + dGMP => Phosphate + Deoxyguanosine  (cytosol)
   Genes: bana:BARAN1_0251 or vig:BKP57_13970 or mdv:C5Q96_06450 or nsf:FAH66_03585 or tco:Theco_3574 or yre:HEC60_21095

21. dGTP triphosphohydrolase, EC 3.1.5.1
   H2O + dGTP <=> Deoxyguanosine + H+ + Triphosphate  (cytosol)
   Genes: nfv:FAH67_07565

22. Dgmp Phosphotransferase, EC 2.7.4.12, 2.7.4.8
   ATP + H+ + dGMP <=> ADP + dGDP  (cytosol)
   Genes: btg:BTB_502p06140 or nsf:FAH66_01770

23. Dgdp Phosphotransferase, EC 2.7.4.6
   ATP + dGDP <=> ADP + dGTP  (cytosol)
   Genes: nsf:FAH66_04890

24. 2'-Deoxyadenosine 5'-diphosphate:oxidized-thioredoxin, EC 1.17.4.1
   ADP + trdrd <=> dADP + H2O + trdox  (cytosol)
   Genes: nel:NELON_03950 or nfv:FAH67_03825

25. Atp:Damp Phosphotransferase, EC 2.7.4.11, 2.7.4.3
   ATP + H+ + dAMP <=> ADP + dADP  (cytosol)
   Genes: nfv:FAH67_02415

26. Deoxyadenosine 5'-Triphosphate:Dna Deoxynucleotidyltransferase (Dna-Directed), EC 2.7.7.7
   PPi => dATP  (cytosol)
   Genes: lkl:DKL58_06625 or nfv:FAH67_02295 or dau:Daud_0562 or mesp:C1M53_11155 or nsf:FAH66_01145 or cts:Ctha_0031 or ajn:BVL33_12605 or wvi:Weevi_0757 or nfv:FAH67_00010 or nsf:FAH66_01335 or ncz:NCTC10294_00127 or sula:BFU36_03245 or mhos:CXR34_08290 or nmj:NM96_10175 or nfv:FAH67_03285 or nfv:FAH67_05850 or nsf:FAH66_04680

27. Deoxyguanosine 5'-Triphosphate:Dna Deoxynucleotidyltransferase (Dna-Directed), EC 2.7.7.7
   PPi => dGTP  (cytosol)
   Genes: lkl:DKL58_06625 or nfv:FAH67_02295 or dau:Daud_0562 or mesp:C1M53_11155 or nsf:FAH66_01145 or cts:Ctha_0031 or ajn:BVL33_12605 or wvi:Weevi_0757 or nfv:FAH67_00010 or nsf:FAH66_01335 or ncz:NCTC10294_00127 or sula:BFU36_03245 or mhos:CXR34_08290 or nmj:NM96_10175 or nfv:FAH67_03285 or nfv:FAH67_05850 or nsf:FAH66_04680

28. Polyribonucleotide:Phosphate Guanylyltransferase, EC 2.7.7.8
   Phosphate => GDP  (cytosol)
   Genes: caqa:MICH65_0286 or ncz:NCTC10294_00398

29. Polyribonucleotide:Phosphate Adenylyltransferase, EC 2.7.7.8
   Phosphate => ADP  (cytosol)
   Genes: caqa:MICH65_0286 or ncz:NCTC10294_00398

30. Sulfate Adenylyltransferase, EC 2.7.7.4
   APS + PPi => Sulfate + ATP  (cytosol)
   Genes: sno:Snov_3279 or lug:FPZ22_04235 or pmob:HG718_01310 or nmj:NM96_02000 or taz:TREAZ_1731 or nmj:NM96_05725 or mee:DA075_27050 or rpt:Rpal_0824 or brk:CWS35_01960

31. Adenylylsulfate Kinase, EC 2.7.1.25
   ATP + APS <=> ADP + 3-phosphoadenylylsulfate + H+  (cytosol)
   Genes: sno:Snov_3279 or lug:FPZ22_04235 or pmob:HG718_01310 or taz:TREAZ_1731 or rpt:Rpal_0824 or brk:CWS35_01960

32. 5-carboxyamino-1-(5-phospho-D-ribosyl)imidazole carboxymutase, EC 5.4.99.18
   5'-Phosphoribosyl-4-carboxy-5-aminoimidazole => H+ + 5-phosphoribosyl-5-carboxyaminoimidazole  (cytosol)
   Genes: nsf:FAH66_03640

33. 5'-Nucleotidase, EC 3.1.3.5
   H2O + AMP => Adenosine + Phosphate  (cytosol)
   Genes: bana:BARAN1_0251 or vig:BKP57_13970 or mdv:C5Q96_06450 or nsf:FAH66_03585 or tco:Theco_3574 or yre:HEC60_21095

34. Adenylokinase, EC 2.7.4.3
   ATP + AMP + H+ <=> 2 ADP  (cytosol)
   Genes: nfv:FAH67_02415

35. 3.6.4.9-RXN, EC 3.6.1.15, 3.6.1.3, 3.6.1.5
   H2O + ATP => ADP + Phosphate + H+  (cytosol)
   Genes: nfv:FAH67_04945 or gps:C427_1952 or ssg:Selsp_1416 or rub:GBA63_18945 or nfv:FAH67_01080

36. Gtp Diphosphokinase, EC 2.7.6.5
   ATP + GTP <=> Guanosine 5'-triphosphate,3'-diphosphate + AMP + 2 H+  (cytosol)
   Genes: nsf:FAH66_06455 or nfv:FAH67_01625

37. Guanosine-5'-Triphosphate,3'-Diphosphate Pyrophosphatase, EC 3.6.1.11, 3.6.1.40
   H2O + Guanosine 5'-triphosphate,3'-diphosphate => Guanosine 3',5'-bis(diphosphate) + Phosphate + H+  (cytosol)
   Genes: nsf:FAH66_02755 or tav:G4V39_10830 or tid:Thein_0147

38. Guanosine-3',5'-bis(diphosphate) 3'-pyrophosphohydrolase, EC 3.1.7.2
   H2O + Guanosine 3',5'-bis(diphosphate) => PPi + GDP  (cytosol)
   Genes: nfv:FAH67_01625

39. APS:ATP adenylyltransferase, EC 2.7.7.53
   ATP + APS => Sulfate + H+ + AppppA  (cytosol)
   Genes: pfi:PFC_04760

40. Bis(5'-Nucleosyl)-Tetraphosphatase (Symmetrical), EC 3.6.1.41
   AppppA + H2O <=> 2 ADP  (cytosol)
   Genes: nfv:FAH67_02100

41. P1,P4-Bis(5'-Adenosyl)-Tetraphosphate Adenylohydrolase, EC 3.6.1.17, 3.6.1.61
   H2O + AppppA <=> ATP + AMP + H+  (cytosol)
   Genes: mhd:Marky_0630

42. ADP:ATP adenylyltransferase, EC 2.7.7.53
   ATP + ADP => Phosphate + H+ + AppppA  (cytosol)
   Genes: pfi:PFC_04760

43. 1-(5'-Phosphoribosyl)-5-Amino-4-Imidazolecarboxamide:Pyrophosphate Phosphoribosyltransferase, EC 2.4.2.7
   5-Amino-4-imidazolecarboxyamide + PRPP => AICAR + PPi + H+  (cytosol)
   Genes: syf:Synpcc7942_2454 or nfv:FAH67_01610

44. 10-Formyltetrahydrofolate:5'-phosphoribosyl-5-amino-4-, EC 2.1.2.3
   10-Formyltetrahydrofolate + AICAR <=> FAICAR + Tetrahydrofolate  (cytosol)
   Genes: ncz:NCTC10294_01220

45. Phosphoribosylglycinamide Formyltransferase, EC 2.1.2.2
   10-Formyltetrahydrofolate + GAR <=> H+ + Tetrahydrofolate + N-Formyl-GAR  (cytosol)
   Genes: nsf:FAH66_01810

46. Phosphoribosylformylglycinamidine Synthase, EC 6.3.5.3
   H2O + ATP + L-Glutamine + N-Formyl-GAR => ADP + Phosphate + L-Glutamate + H+ + 5'-Phosphoribosylformylglycinamidine  (cytosol)
   Genes: nmh:NMBH4476_1933

47. Phosphoribosylformylglycinamidine Cyclo-Ligase, EC 6.3.3.1
   5'-Phosphoribosylformylglycinamidine + ATP <=> ADP + Phosphate + H+ + AIR  (cytosol)
   Genes: nfv:FAH67_03970

48. 5-Amino-1-(5-Phospho-D-Ribosyl)Imidazole:Carbon-Dioxide Ligase (Adp-Forming), EC 6.3.4.18
   H2CO3 + AIR + ATP => 5-phosphoribosyl-5-carboxyaminoimidazole + ADP + Phosphate + 2 H+  (cytosol)
   Genes: nfv:FAH67_04890

49. IMP 1,2-hydrolase (decyclizing), EC 2.1.2.3, 3.5.4.10
   FAICAR => H2O + IMP  (cytosol)
   Genes: ncz:NCTC10294_01220

50. 5'-AMP nucleotidase, EC 3.1.3.5, 3.1.3.99
   H2O + IMP <=> Inosine + Phosphate  (cytosol)
   Genes: bana:BARAN1_0251 or vig:BKP57_13970 or mdv:C5Q96_06450 or nsf:FAH66_03585 or tco:Theco_3574 or yre:HEC60_21095

51. ADENYLOSUCCINATE-SYNTHASE-RXN, EC 6.3.4.4
   GTP + L-Aspartate + IMP => Phosphate + GDP + 2 H+ + Adenylosuccinate  (cytosol)
   Genes: nfv:FAH67_03315

52. 6-N-(1,2-dicarboxyethyl)AMP AMP-lyase, EC 4.3.2.2
   Adenylosuccinate <=> AMP + Fumarate  (cytosol)
   Genes: bhm:D558_2621 or nsf:FAH66_09360

53. 6-N-(1,2-Dicarboxyethyl)Amp Amp-Lyase, EC 4.3.2.2
   SAICAR <=> Fumarate + AICAR  (cytosol)
   Genes: bhm:D558_2621 or nsf:FAH66_09360

54. 2',3'-Cyclic GMP 3'-nucleotidohydrolase, EC 3.1.4.16
   2',3'-Cyclic GMP + H2O <=> Gp + H+  (cytosol)
   Genes: vig:BKP57_13970

55. 3'-nucleotidase (GMP), EC 3.1.3.6
   H2O + Gp => Phosphate + Guanosine  (cytosol)
   Genes: vig:BKP57_13970

56. 2',3'-Cyclic AMP 3'-nucleotidohydrolase, EC 3.1.4.16
   2',3'-Cyclic AMP + H2O <=> 3'-AMP + H+  (cytosol)
   Genes: vig:BKP57_13970

57. 3'-Adenosine monophosphate phosphohydrolase, EC 3.1.3.6
   H2O + 3'-AMP => Phosphate + Adenosine  (cytosol)
   Genes: vig:BKP57_13970

58. Phosphoribosylaminoimidazole-Succinocarboxamide Synthetase, EC 6.3.2.6
   ATP + L-Aspartate + 5'-Phosphoribosyl-4-carboxy-5-aminoimidazole => SAICAR + ADP + Phosphate + 2 H+  (cytosol)
   Genes: nsf:FAH66_04720

59. Adp-Ribose Pyrophosphatase, EC 3.6.1.-, 3.6.1.13, 3.6.1.21
   ADPribose + H2O => AMP + 2 H+ + ribose-5-phosphate  (cytosol)
   Genes: nsf:FAH66_05415

60. Glutamine Ribosylpyrophosphate 5-Phosphate Amidotransferase, EC 2.4.2.14
   H2O + L-Glutamine + PRPP => 5-Phosphoribosylamine + PPi + L-Glutamate + H+  (cytosol)
   Genes: nfv:FAH67_05350

61. Phosphoribosylglycinamide Synthetase, EC 6.3.4.13
   ATP + Glycine + 5-Phosphoribosylamine => ADP + Phosphate + H+ + GAR  (cytosol)
   Genes: nsf:FAH66_09340

62. Amp Phosphoribohydrolase, EC 3.2.2.4
   H2O + AMP <=> alpha-D-Ribose 5-phosphate + Adenine  (cytosol)
   Genes: vbr:A6E01_09820

63. ADENPRIBOSYLTRAN-RXN, EC 2.4.2.7, 2.4.2.8
   Adenine + PRPP => AMP + PPi + H+  (cytosol)
   Genes: nsf:FAH66_09895 or syf:Synpcc7942_2454 or phx:KGNDJEFE_00594 or nfv:FAH67_01610

64. Adenine aminohydrolase, EC 3.5.4.2
   H2O + H+ + Adenine <=> NH3 + HYXN  (cytosol)
   Genes: acin:CBP34_04590 or nfv:FAH67_03470

65. Hypoxanthine Phosphoribosyltransferase, EC 2.4.2.8
   HYXN + PRPP => IMP + PPi + H+  (cytosol)
   Genes: nsf:FAH66_09895 or phx:KGNDJEFE_00594

66. XTP pyrophosphohydrolase, EC 3.6.1.-, 3.6.1.19, 3.6.1.66
   XTP + H2O => PPi + 2 H+ + XMP  (cytosol)
   Genes: gct:GC56T3_0826 or nfv:FAH67_04720

67. GTP diphosphohydrolase (diphosphate-forming), EC 3.6.1.19, 3.6.1.8
   H2O + GTP => PPi + 2 H+ + GMP  (cytosol)
   Genes: gct:GC56T3_0826 or nfv:FAH67_04720

68. ATP:IDP phosphotransferase, EC 2.7.4.6
   ATP + IDP <=> ADP + ITP  (cytosol)
   Genes: nsf:FAH66_04890

69. Inosine 5'-triphosphate pyrophosphohydrolase, EC 3.6.1.-, 3.6.1.19, 3.6.1.8
   H2O + ITP => PPi + 2 H+ + IMP  (cytosol)
   Genes: gct:GC56T3_0826 or nfv:FAH67_04720

70. ATP:ADP phosphatransferase
   =>
   Genes: nsf:FAH66_04890 Closed in the default model.

71. Gdp Phosphotransferase, EC 2.7.4.6
   ATP + GDP <=> ADP + GTP  (cytosol)
   Genes: nsf:FAH66_04890

72. Atp:Didp Phosphotransferase, EC 2.7.4.6
   dIDP + ATP <=> dITP + ADP  (cytosol)
   Genes: nsf:FAH66_04890

73. 2'-Deoxyinosine-5'-triphosphate pyrophosphohydrolase, EC 3.6.1.-, 3.6.1.19
   dITP + H2O => dIMP + PPi + 2 H+  (cytosol)
   Genes: gct:GC56T3_0826 or nfv:FAH67_04720

74. Urate,Nadh:Oxygen Oxidoreductase (5-Hydroxyisourate Forming), EC 1.14.13.113
   Urate + NADH + O2 + H+ => 5-Hydroxyisourate + H2O + NAD  (cytosol)
   Genes: kgy:EHF36_08190

75. 2'-Deoxyadenosine 5'-monophosphate phosphohydrolase, EC 3.1.3.5
   dAMP + H2O => Deoxyadenosine + Phosphate  (cytosol)
   Genes: bana:BARAN1_0251 or vig:BKP57_13970 or mdv:C5Q96_06450 or nsf:FAH66_03585 or tco:Theco_3574 or yre:HEC60_21095

76. ATP:deoxyadenosine 5'-phosphotransferase, EC 2.7.1.76
   ATP + Deoxyadenosine <=> ADP + H+ + dAMP  (cytosol)